AGORA2 Escherichia coli KTE137: O-glycan degradation
Organism: Escherichia coli KTE137
5 reactions and 3 genes.

1. GD1b synthase (GD1BS)
   CMP-N-acetyl-beta-neuraminate(2-) + ganglioside GM1 ⇌ CMP + GD1b + H+  (cytosol)
   Genes: WP_000347211.1 or WIY_RS20975

2. GD2 synthase (GD2S)
   N-Acetyl-D-galactosaminyl-1,4-beta-N-acetylneuraminyl-2,3-alpha-D- galactosyl-1,4-beta-D-glucosylceramide + CMP-N-acetyl-beta-neuraminate(2-) ⇌ CMP + GD2 + H+  (cytosol)
   Genes: WIY_RS20975 or WP_000347211.1

3. GQ1 synthase (GQ1S)
   CMP-N-acetyl-beta-neuraminate(2-) + GT1a ⇌ CMP + GQ1 + H+  (cytosol)
   Genes: WIY_RS20975 or WP_000347211.1

4. GT1b synthase (GT1BS)
   CMP-N-acetyl-beta-neuraminate(2-) + N-acetylneuraminosyl-D-galactosyl-N-acetyl-D-galactosaminyl-(N-acetylneuraminosyl)-D-galactosyl-D-glucosylceramide dianion ⇌ CMP + GT1b + H+  (cytosol)
   Genes: WIY_RS20975 or WP_000347211.1

5. Sialidase, Cytosol (Neu2) (NEU23)
   GT1b + H2O → N-acetylneuraminate + GD1b  (cytosol)
   Genes: WP_000871498.1